Cardiolipin Biosynthesis CL(i-15:0/21:0/24:0/i-24:0) (SMP0253199)

Organism: Homo sapiens
Category: Metabolite Pathway / Metabolic

Description
Cardiolipin (CL) is an important component of the inner mitochondrial membrane where it constitutes about 20% of the total lipid composition. It is essential for the optimal function of numerous enzymes that are involved in mitochondrial energy metabolism (Wikipedia). Cardiolipin biosynthesis occurs mainly in the mitochondria, but there also exists an alternative synthesis route for CDP-diacylglycerol that takes place in the endoplasmic reticulum. This second route may supplement this pathway. All membrane-localized enzymes are coloured dark green in the image. First, dihydroxyacetone phosphate (or glycerone phosphate) from glycolysis is used by the cytosolic enzyme glycerol-3-phosphate dehydrogenase [NAD(+)] to synthesize sn-glycerol 3-phosphate. Second, the mitochondrial outer membrane enzyme glycerol-3-phosphate acyltransferase esterifies an acyl-group to the sn-1 position of sn-glycerol 3-phosphate to form 1-acyl-sn-glycerol 3-phosphate (lysophosphatidic acid or LPA). Third, the enzyme 1-acyl-sn-glycerol-3-phosphate acyltransferase converts LPA into phosphatidic acid (PA or 1,2-diacyl-sn-glycerol 3-phosphate) by esterifying an acyl-group to the sn-2 position of the glycerol backbone. PA is then transferred to the inner mitochondrial membrane to continue cardiolipin synthesis. Fourth, magnesium-dependent phosphatidate cytidylyltransferase catalyzes the conversion of PA into CDP-diacylglycerol. Fifth, CDP-diacylglycerol--glycerol-3-phosphate 3-phosphatidyltransferase synthesizes phosphatidylglycerophosphate (PGP). Sixth, phosphatidylglycerophosphatase and protein-tyrosine phosphatase dephosphorylates PGP to form phosphatidylglycerol (PG). Last, cardiolipin synthase catalyzes the synthesis of cardiolipin by transferring a phosphatidyl group from a second CDP-diacylglycerol to PG. It requires a divalent metal cation cofactor.

References
PMID 16678169, PMID 21173190, PMID 22409430, PMID 16460752, PMID 24549054, PMID 7772607, PMID 14702039, PMID 17974005